P2_C2 (Mvgnu/glyclact): Cofactor and Prosthetic Group Biosynthesis
Organism: an organism or community that the file does not name
118 reactions and 111 genes.
The model file names no subsystems; reactions are grouped by the subsystem or pathway that their identifiers have in BiGG, VMH, KEGG or MetaCyc, so a group may be only a fragment of its pathway.

1. P-aminobenzoyl-glutamate hydrolase (4ABZGLUH)
   4-aminobenzoyl-glutamate + H2O <=> 4-Aminobenzoate + L-Glutamate  (cytosol)

2. Dihydropteroate synthase (DHPS2), EC 2.5.1.15
   4-Aminobenzoate + 6-hydroxymethyl-dihydropterin pyrophosphate => Dihydropteroate + Diphosphate  (cytosol)
   Genes: IIHBOHIA_00492 or IIHBOHIA_01103

3. Dihydrofolate synthase (DHFS), EC 6.3.2.12, 6.3.2.17
   ATP + Dihydropteroate + L-Glutamate => ADP + 7,8-Dihydrofolate + H+ + Phosphate  (cytosol)
   Genes: IIHBOHIA_02840

4. Dihydrofolate reductase (DHFR), EC 1.5.1.3
   7,8-Dihydrofolate + H+ + Nicotinamide adenine dinucleotide phosphate - reduced <=> Nicotinamide adenine dinucleotide phosphate + 5,6,7,8-Tetrahydrofolate  (cytosol)

5. Glutamyl-tRNA synthetase (GLUTRS), EC 6.1.1.17, 6.1.1.24
   ATP + L-Glutamate + TRNA (Glu) => AMP + L-Glutamyl-tRNA(Glu) + Diphosphate  (cytosol)
   Genes: IIHBOHIA_03198

6. Glutamyl-tRNA reductase (GLUTRR), EC 1.2.1.70
   L-Glutamyl-tRNA(Glu) + H+ + Nicotinamide adenine dinucleotide phosphate - reduced => L-Glutamate 1-semialdehyde + Nicotinamide adenine dinucleotide phosphate + TRNA (Glu)  (cytosol)
   Genes: IIHBOHIA_00160

7. Glutamate-1-semialdehyde aminotransferase (G1SAT), EC 5.4.3.8
   L-Glutamate 1-semialdehyde <=> 5-Amino-4-oxopentanoate  (cytosol)
   Genes: IIHBOHIA_00154

8. Porphobilinogen synthase (PPBNGS), EC 4.2.1.24
   2 5-Amino-4-oxopentanoate => 2 H2O + H+ + Porphobilinogen  (cytosol)
   Genes: IIHBOHIA_00155

9. Hydroxymethylbilane synthase (HMBS), EC 2.5.1.61, 4.3.1.8
   H2O + 4 Porphobilinogen => Hydroxymethylbilane + 4 Ammonium  (cytosol)
   Genes: IIHBOHIA_00157

10. Uroporphyrinogen-III synthase (UPP3S), EC 4.2.1.75
   Hydroxymethylbilane => H2O + Uroporphyrinogen III  (cytosol)
   Genes: IIHBOHIA_00156

11. Uroporphyrinogen methyltransferase (UPP3MT), EC 2.1.1.107
   2 S-Adenosyl-L-methionine + Uroporphyrinogen III => 2 S-Adenosyl-L-homocysteine + Dihydrosirohydrochlorin + H+  (cytosol)
   Genes: IIHBOHIA_03378

12. Sirohydrochlorin dehydrogenase (NAD) (SHCHD2), EC 1.3.1.76
   Dihydrosirohydrochlorin + Nicotinamide adenine dinucleotide => H+ + Nicotinamide adenine dinucleotide - reduced + Sirohydrochlorin  (cytosol)
   Genes: IIHBOHIA_03378

13. Sirohydrochlorin ferrochelatase (SHCHF), EC 4.99.1.4
   Fe2+ + Sirohydrochlorin => 3 H+ + Siroheme  (cytosol)
   Genes: IIHBOHIA_00198 or IIHBOHIA_03378

14. Uroporphyrinogen decarboxylase (uroporphyrinogen III) (UPPDC1), EC 4.1.1.37
   4 H+ + Uroporphyrinogen III => 4 CO2 + Coproporphyrinogen III  (cytosol)
   Genes: IIHBOHIA_00159

15. Coproporphyrinogen oxidase (O2 required) (CPPPGO), EC 1.3.3.3
   Coproporphyrinogen III + 2 H+ + O2 => 2 CO2 + 2 H2O + Protoporphyrinogen IX  (cytosol)
   Genes: IIHBOHIA_01314

16. Protoporphyrinogen oxidase (aerobic) (PPPGO), EC 1.3.3.4
   1.5 O2 + Protoporphyrinogen IX => 3 H2O + Protoporphyrin  (cytosol)
   Genes: IIHBOHIA_00937

17. Ferrochelatase (FCLT), EC 4.99.1.1
   Fe2+ + Protoporphyrin => 2 H+ + Protoheme  (cytosol)
   Genes: IIHBOHIA_00395 or IIHBOHIA_00796

18. Heme O synthase (HEMEOS), EC 2.5.1.-
   Farnesyl diphosphate + H2O + Protoheme => Heme O C49H56FeN4O5 + Diphosphate  (cytosol)
   Genes: IIHBOHIA_02494

19. FCLT2
   Iron(II) mycobactin T + Protoporphyrin => 2 H+ + Mycobactin T + Protoheme  (cytosol)
   Genes: IIHBOHIA_00796

20. Oxygen Independent coproporphyrinogen-III oxidase (CPPPGO2), EC 1.3.98.3, 1.3.99.22
   2 S-Adenosyl-L-methionine + Coproporphyrinogen III => 2 CO2 + 2 5'-Deoxyadenosine + 2 L-Methionine + Protoporphyrinogen IX  (cytosol)
   Genes: IIHBOHIA_01314

21. 5'-deoxyadenosine nuclosidase (5DOAN)
   5'-Deoxyadenosine + H2O => 5'-deoxyribose + Adenine  (cytosol)

22. GSEALD
   L-Glutamate 1-semialdehyde + H2O + Nicotinamide adenine dinucleotide phosphate => L-Glutamate + 2 H+ + Nicotinamide adenine dinucleotide phosphate - reduced  (cytosol)

23. Pyridoxal 5-phosphate synthase (PYDXS), EC 4.3.3.6
   Glyceraldehyde 3-phosphate + L-Glutamine + D-Ribulose 5-phosphate <=> L-Glutamate + 3 H2O + H+ + Phosphate + Pyridoxal 5'-phosphate  (cytosol)
   Genes: IIHBOHIA_02706 and IIHBOHIA_02708

24. Alanine transaminase (ALATA_L2)
   L-Alanine + Pyridoxal 5'-phosphate => Pyridoxamine 5'-phosphate + Pyruvate  (cytosol)

25. Hypothetical enyme (HYPOE), EC 3.1.3.74
   H2O + Pyridoxamine 5'-phosphate => Phosphate + Pyridoxamine  (cytosol)
   Genes: IIHBOHIA_02643

26. Pyridoxamine 5'-phosphate oxidase (PYAM5PO), EC 1.4.3.5
   H2O + O2 + Pyridoxamine 5'-phosphate => Hydrogen peroxide + Ammonium + Pyridoxal 5'-phosphate  (cytosol)
   Genes: IIHBOHIA_01254 or IIHBOHIA_02681 or IIHBOHIA_03676

27. Pyridoxal 5-phosphate phosphatase (PYDXPP), EC 3.1.3.74
   H2O + Pyridoxal 5'-phosphate => Phosphate + Pyridoxal  (cytosol)
   Genes: IIHBOHIA_01711 or IIHBOHIA_02643 or IIHBOHIA_03722

28. 1-deoxy-D-xylulose 5-phosphate synthase (DXPS), EC 2.2.1.7
   Glyceraldehyde 3-phosphate + H+ + Pyruvate => CO2 + 1-deoxy-D-xylulose 5-phosphate  (cytosol)
   Genes: IIHBOHIA_01528

29. 1-deoxy-D-xylulose reductoisomerase (DXPRIi), EC 1.1.1.267
   1-deoxy-D-xylulose 5-phosphate + H+ + Nicotinamide adenine dinucleotide phosphate - reduced => 2-C-methyl-D-erythritol 4-phosphate + Nicotinamide adenine dinucleotide phosphate  (cytosol)
   Genes: IIHBOHIA_02804

30. 2-C-methyl-D-erythritol 4-phosphate cytidylyltransferase (MEPCT), EC 2.7.7.60
   2-C-methyl-D-erythritol 4-phosphate + CTP + H+ => 4-(cytidine 5'-diphospho)-2-C-methyl-D-erythritol + Diphosphate  (cytosol)
   Genes: IIHBOHIA_00520

31. 4-(cytidine 5'-diphospho)-2-C-methyl-D-erythritol kinase (CDPMEK), EC 2.7.1.148
   4-(cytidine 5'-diphospho)-2-C-methyl-D-erythritol + ATP => 2-phospho-4-(cytidine 5'-diphospho)-2-C-methyl-D-erythritol + ADP + H+  (cytosol)
   Genes: IIHBOHIA_00676

32. 2-C-methyl-D-erythritol 2,4-cyclodiphosphate synthase (MECDPS), EC 4.6.1.12
   2-phospho-4-(cytidine 5'-diphospho)-2-C-methyl-D-erythritol => 2-C-methyl-D-erythritol 2,4-cyclodiphosphate + CMP  (cytosol)
   Genes: IIHBOHIA_00521

33. Thiazole phosphate synthesis (THZPSN)
   ATP + L-Cysteine + 1-deoxy-D-xylulose 5-phosphate + L-Tyrosine => 4-Hydroxy-benzyl alcohol + 4-Methyl-5-(2-phosphoethyl)-thiazole + L-Alanine + AMP + CO2 + H2O + H+ + Diphosphate  (cytosol)
   Genes: IIHBOHIA_01580 or IIHBOHIA_01581

34. Thiamine-phosphate diphosphorylase (TMPPP), EC 2.5.1.3
   2-Methyl-4-amino-5-hydroxymethylpyrimidine diphosphate + 4-Methyl-5-(2-phosphoethyl)-thiazole + H+ => Diphosphate + Thiamin monophosphate  (cytosol)
   Genes: IIHBOHIA_01575

35. Thiamine-phosphate kinase (TMPK), EC 2.7.4.16
   ATP + Thiamin monophosphate => ADP + Thiamine diphosphate  (cytosol)
   Genes: IIHBOHIA_03150

36. Thiamin pyrophosphatase (TDP), EC 3.6.1.-, 3.6.1.15
   H2O + Thiamine diphosphate => H+ + Phosphate + Thiamin monophosphate  (cytosol)
   Genes: IIHBOHIA_01207 or IIHBOHIA_02373

37. 4-amino-4-deoxychorismate synthase (ADCS), EC 2.6.1.85
   Chorismate + L-Glutamine => 4-amino-4-deoxychorismate + L-Glutamate  (cytosol)
   Genes: IIHBOHIA_01564 or (IIHBOHIA_01564 and IIHBOHIA_02404)

38. 4-aminobenzoate synthase (ADCL), EC 4.1.3.38
   4-amino-4-deoxychorismate => 4-Aminobenzoate + H+ + Pyruvate  (cytosol)
   Genes: IIHBOHIA_02671

39. S-adenosylmethione:2-demthylmenaquinole methyltransferase (menaquinone 8) (AMMQLT8), EC 2.1.1.163
   2-Demethylmenaquinol 8 + S-Adenosyl-L-methionine => S-Adenosyl-L-homocysteine + H+ + Menaquinol 8  (cytosol)
   Genes: IIHBOHIA_01745

40. Aspartate 1-decarboxylase (ASP1DC), EC 4.1.1.11, 4.1.1.15
   L-Aspartate + H+ => Beta-Alanine + CO2  (cytosol)
   Genes: IIHBOHIA_00499 or IIHBOHIA_03215

41. Pantothenate synthase (PANTS), EC 6.3.2.1
   Beta-Alanine + ATP + (R)-Pantoate => AMP + H+ + (R)-Pantothenate + Diphosphate  (cytosol)
   Genes: IIHBOHIA_00498

42. Pantothenate kinase (PNTK), EC 2.7.1.33
   ATP + (R)-Pantothenate => D-4'-Phosphopantothenate + ADP + H+  (cytosol)
   Genes: IIHBOHIA_01622

43. L-aspartate oxidase (ASPO3)
   L-Aspartate + Ubiquinone-8 => H+ + Iminoaspartate + Ubiquinol-8  (cytosol)
   Genes: IIHBOHIA_00500

44. Quinolinate synthase (QULNS), EC 2.5.1.72
   Dihydroxyacetone phosphate + Iminoaspartate => 2 H2O + Phosphate + Quinolinate  (cytosol)
   Genes: IIHBOHIA_01455

45. Nicotinate-nucleotide diphosphorylase (carboxylating) (NNDPR), EC 2.4.2.19
   2 H+ + 5-Phospho-alpha-D-ribose 1-diphosphate + Quinolinate => CO2 + Nicotinate D-ribonucleotide + Diphosphate  (cytosol)
   Genes: IIHBOHIA_00501

46. L-aspartate oxidase (ASPO5), EC 1.5.99
   L-Aspartate + Fumarate => H+ + Iminoaspartate + Succinate  (cytosol)
   Genes: IIHBOHIA_00500

47. L-aspartate oxidase (ASPO6), EC 1.4.3.16
   L-Aspartate + O2 => Hydrogen peroxide + H+ + Iminoaspartate  (cytosol)
   Genes: IIHBOHIA_00500

48. Biotin synthase (BTS3r), EC 2.8.1.6
   Dethiobiotin + 2 Sulfur <=> Biotin + Hydrogen sulfide  (cytosol)

49. 3,4-Dihydroxy-2-butanone-4-phosphate synthase (DB4PS), EC 4.1.99.12
   D-Ribulose 5-phosphate => 3,4-dihydroxy-2-butanone 4-phosphate + Formate  (cytosol)

50. Riboflavin synthase (RBFSa), EC 2.5.1.78, 2.5.1.9
   4-(1-D-Ribitylamino)-5-aminouracil + 3,4-dihydroxy-2-butanone 4-phosphate => 6,7-Dimethyl-8-(1-D-ribityl)lumazine + 2 H2O + Phosphate  (cytosol)
   Genes: IIHBOHIA_02635

51. Riboflavin synthase (RBFSb), EC 2.5.1.9
   2 6,7-Dimethyl-8-(1-D-ribityl)lumazine => 4-(1-D-Ribitylamino)-5-aminouracil + Riboflavin C17H20N4O6  (cytosol)
   Genes: IIHBOHIA_02637

52. Riboflavin kinase (RBFK), EC 2.7.1.26
   ATP + Riboflavin C17H20N4O6 => ADP + FMN C17H19N4O9P + H+  (cytosol)
   Genes: IIHBOHIA_02789

53. FMN adenylyltransferase (FMNAT), EC 2.7.7.2
   ATP + FMN C17H19N4O9P + H+ => Flavin adenine dinucleotide oxidized + Diphosphate  (cytosol)
   Genes: IIHBOHIA_02789

54. FMN reductase (FMNRx), EC 1.5.1.-, 1.5.1.36, 1.5.1.39, 1.5.1.41, 1.5.1.42
   FMN C17H19N4O9P + H+ + Nicotinamide adenine dinucleotide - reduced => Reduced FMN + Nicotinamide adenine dinucleotide  (cytosol)
   Genes: IIHBOHIA_00780 or IIHBOHIA_02096 or IIHBOHIA_03983

55. FMN reductase (FMNRx2), EC 1.5.1.-, 1.5.1.38, 1.5.1.39
   FMN C17H19N4O9P + H+ + Nicotinamide adenine dinucleotide phosphate - reduced => Reduced FMN + Nicotinamide adenine dinucleotide phosphate  (cytosol)
   Genes: IIHBOHIA_02096 or IIHBOHIA_03983

56. 2 3 dihydroxybenzoylserine hydrolase (DHBSH_1)
   2,3-dihydroxybenzoylserine + H2O => 2,3-Dihydroxybenzoate + L-Serine  (cytosol)

57. 2,3-dihydro-2,3-dihydroxybenzoate dehydrogenase (DHBD), EC 1.3.1.28
   2,3-Dihydro-2,3-dihydroxybenzoate + Nicotinamide adenine dinucleotide <=> 2,3-Dihydroxybenzoate + H+ + Nicotinamide adenine dinucleotide - reduced  (cytosol)
   Genes: IIHBOHIA_00561 or IIHBOHIA_02170

58. 2,3-dihydroxybenzoate adenylate synthase (DHBS), EC 2.7.7.58
   2,3-Dihydroxybenzoate + ATP + H+ => (2,3-Dihydroxybenzoyl)adenylate + Diphosphate  (cytosol)
   Genes: IIHBOHIA_00563

59. Enterochelin synthase (ENTCS)
   3 (2,3-Dihydroxybenzoyl)adenylate + 3 L-seryl-AMP => 6 AMP + Enterochelin + 10 H+  (cytosol)

60. (L-seryl)adenylate synthase (SERASr)
   ATP + H+ + L-Serine <=> Diphosphate + L-seryl-AMP  (cytosol)
   Genes: IIHBOHIA_00568

61. 1-hydroxy-2-methyl-2-(E)-butenyl 4-diphosphate reductase (dmpp) (DMPPS), EC 1.17.1.2
   1-hydroxy-2-methyl-2-(E)-butenyl 4-diphosphate + H+ + Nicotinamide adenine dinucleotide - reduced => Dimethylallyl diphosphate + H2O + Nicotinamide adenine dinucleotide  (cytosol)
   Genes: IIHBOHIA_01074 or IIHBOHIA_02466

62. Dimethylallyltranstransferase (DMATT), EC 2.5.1.1
   Dimethylallyl diphosphate + Isopentenyl diphosphate => Geranyl diphosphate + Diphosphate  (cytosol)
   Genes: IIHBOHIA_01481

63. Geranyltranstransferase (GRTT), EC 2.5.1.10
   Geranyl diphosphate + Isopentenyl diphosphate => Farnesyl diphosphate + Diphosphate  (cytosol)
   Genes: IIHBOHIA_00778

64. Octaprenyl pyrophosphate synthase (OCTDPS), EC 2.5.1.90
   Farnesyl diphosphate + 5 Isopentenyl diphosphate => All-trans-Octaprenyl diphosphate + 5 Diphosphate  (cytosol)

65. 1,4-dihydroxy-2-naphthoate octaprenyltransferase (DHNAOT)
   1,4-Dihydroxy-2-naphthoate + All-trans-Octaprenyl diphosphate => 2-Demethylmenaquinone 8 + CO2 + H+ + Diphosphate  (cytosol)
   Genes: IIHBOHIA_01757

66. S-adenosylmethione:2-demethylmenaquinone methyltransferase (AMMQT8_2)
   2-Demethylmenaquinone 8 + S-Adenosyl-L-methionine => S-Adenosyl-L-homocysteine + H+ + Menaquinone 8  (cytosol)
   Genes: IIHBOHIA_01745 or IIHBOHIA_03205

67. L-aspartate oxidase (ASPO4)
   L-Aspartate + Menaquinone 8 => H+ + Iminoaspartate + Menaquinol 8  (cytosol)
   Genes: IIHBOHIA_00500

68. Hydroxybenzoate octaprenyltransferase (HBZOPT), EC 2.5.1.39
   4-Hydroxybenzoate + All-trans-Octaprenyl diphosphate => 3-Octaprenyl-4-hydroxybenzoate + Diphosphate  (cytosol)

69. Octaprenyl-hydroxybenzoate decarboxylase (OPHBDC), EC 4.1.1.98
   3-Octaprenyl-4-hydroxybenzoate + H+ => 2-Octaprenylphenol + CO2  (cytosol)

70. 2-Octaprenylphenol hydroxylase (OPHHX)
   2-Octaprenylphenol + 0.5 O2 => 2-Octaprenyl-6-hydroxyphenol  (cytosol)
   Genes: IIHBOHIA_01894

71. Isopentenyl-diphosphate D-isomerase (IPDDI), EC 5.3.3.2
   Isopentenyl diphosphate <=> Dimethylallyl diphosphate  (cytosol)
   Genes: IIHBOHIA_00322 or IIHBOHIA_02420

72. 1-Deoxy-D-xylulose kinase (DXYLK), EC 2.7.1
   ATP + 1-deoxy-D-xylulose => ADP + 1-deoxy-D-xylulose 5-phosphate + H+  (cytosol)
   Genes: IIHBOHIA_01847

73. R01195 (FPRA)
   Reduced ferredoxin + H+ + Nicotinamide adenine dinucleotide phosphate => Oxidized ferredoxin + Nicotinamide adenine dinucleotide phosphate - reduced  (cytosol)
   Genes: IIHBOHIA_02048

74. Glutathione oxidoreductase (GTHOr), EC 1.8.1.7
   Oxidized glutathione + H+ + Nicotinamide adenine dinucleotide phosphate - reduced <=> 2 Reduced glutathione + Nicotinamide adenine dinucleotide phosphate  (cytosol)
   Genes: IIHBOHIA_03148

75. Glutathione hydralase (periplasmic) (GTHRDHpp), EC 3.4.19.13
   Reduced glutathione + H2O => Cys Gly + L-Glutamate  (periplasm)

76. GTP cyclohydrolase I (GTPCI), EC 3.5.4.16
   GTP + H2O => 2-Amino-4-hydroxy-6-(erythro-1,2,3-trihydroxypropyl)dihydropteridine triphosphate + Formate + H+  (cytosol)
   Genes: IIHBOHIA_00491

77. Dihydroneopterin triphosphate pyrophosphatase (DNTPPA), EC 3.6.1.67
   2-Amino-4-hydroxy-6-(erythro-1,2,3-trihydroxypropyl)dihydropteridine triphosphate + H2O => Dihydroneopterin monophosphate + H+ + Diphosphate  (cytosol)
   Genes: IIHBOHIA_00161 or IIHBOHIA_02159 or IIHBOHIA_02444 or IIHBOHIA_02467 or IIHBOHIA_03673

78. Dihydroneopterin monophosphate dephosphorylase (DNMPPA), EC 3.6.1.-
   Dihydroneopterin monophosphate + H2O => Dihydroneopterin + Phosphate  (cytosol)
   Genes: IIHBOHIA_02159 or IIHBOHIA_03673

79. Dihydroneopterin aldolase reversible (DHNPA2r), EC 4.1.2.25
   Dihydroneopterin <=> 6-hydroxymethyl dihydropterin + Glycolaldehyde  (cytosol)
   Genes: IIHBOHIA_00493

80. 6-hydroxymethyl-dihydropterin pyrophosphokinase (HPPK2), EC 2.7.6.3
   6-hydroxymethyl dihydropterin + ATP => 6-hydroxymethyl-dihydropterin pyrophosphate + AMP + H+  (cytosol)
   Genes: IIHBOHIA_00493

81. GTP cyclohydrolase II (25drapp) (GTPCII2), EC 3.5.4.25
   GTP + 3 H2O => 2,5-Diamino-6-(ribosylamino)-4-(3H)-pyrimidinone 5'-phosphate + Formate + 2 H+ + Diphosphate  (cytosol)
   Genes: IIHBOHIA_02636

82. Diaminohydroxyphosphoribosylaminopryrimidine deaminase (25drapp) (DHPPDA2), EC 3.5.4.26
   2,5-Diamino-6-(ribosylamino)-4-(3H)-pyrimidinone 5'-phosphate + H2O + H+ => 5-Amino-6-(5'-phosphoribosylamino)uracil + Ammonium  (cytosol)
   Genes: IIHBOHIA_01548 or IIHBOHIA_02638

83. 5-amino-6-(5-phosphoribosylamino)uracil reductase (APRAUR), EC 1.1.1.193
   5-Amino-6-(5'-phosphoribosylamino)uracil + H+ + Nicotinamide adenine dinucleotide phosphate - reduced => 5-Amino-6-(5'-phosphoribitylamino)uracil + Nicotinamide adenine dinucleotide phosphate  (cytosol)
   Genes: IIHBOHIA_01548 or IIHBOHIA_02638

84. Pyrimidine phosphatase (PMDPHT), EC 3.1.3.-, 3.1.3.104
   5-Amino-6-(5'-phosphoribitylamino)uracil + H2O => 4-(1-D-Ribitylamino)-5-aminouracil + Phosphate  (cytosol)

85. GTP diphosphokinase (GTPDPK), EC 2.7.6.5
   ATP + GTP => AMP + Guanosine 3'-diphosphate 5'-triphosphate + H+  (cytosol)
   Genes: IIHBOHIA_02697

86. Guanosine 3'-diphosphate 5'-triphosphate 3'-diphosphatase (GDPTPDP), EC 3.1.7.2
   Guanosine 3'-diphosphate 5'-triphosphate + H2O => GTP + Diphosphate  (cytosol)
   Genes: IIHBOHIA_00725

87. Hydroxymethylpyrimidine kinase (ATP) (HMPK1), EC 2.7.1.49
   4-Amino-5-hydroxymethyl-2-methylpyrimidine + ATP => 4-Amino-2-methyl-5-phosphomethylpyrimidine + ADP + H+  (cytosol)
   Genes: IIHBOHIA_03643 or IIHBOHIA_04078

88. Phosphomethylpyrimidine kinase (PMPK), EC 2.7.4.7
   4-Amino-2-methyl-5-phosphomethylpyrimidine + ATP => 2-Methyl-4-amino-5-hydroxymethylpyrimidine diphosphate + ADP  (cytosol)
   Genes: IIHBOHIA_03643 or IIHBOHIA_04078

89. 2-Methyl-4-amino-5-hydroxymethylpyrimidine diphosphatase (2MAHMP)
   2-Methyl-4-amino-5-hydroxymethylpyrimidine diphosphate + H2O => 4-Amino-2-methyl-5-phosphomethylpyrimidine + H+ + Phosphate  (cytosol)
   Genes: IIHBOHIA_02373

90. Isochorismate synthase (ICHORS), EC 5.4.4.2
   Chorismate <=> Isochorismate  (cytosol)
   Genes: IIHBOHIA_00562 or IIHBOHIA_01746

91. Isochorismatase (ICHORT), EC 3.3.2.1
   H2O + Isochorismate => 2,3-Dihydro-2,3-dihydroxybenzoate + Pyruvate  (cytosol)
   Genes: IIHBOHIA_00560 or IIHBOHIA_00566

92. 2-succinyl-5-enolpyruvyl-6-hydroxy-3-cyclohexene-1-carboxylate synthase (SEPHCHCS), EC 2.2.1.9
   2-Oxoglutarate + H+ + Isochorismate => 2-succinyl-5-enolpyruvyl-6-hydroxy-3-cyclohexene-1-carboxylate + CO2  (cytosol)
   Genes: IIHBOHIA_01749

93. 2-succinyl-6-hydroxy-2,4-cyclohexadiene 1-carboxylate synthase (SHCHCS3), EC 4.2.99.20
   2-succinyl-5-enolpyruvyl-6-hydroxy-3-cyclohexene-1-carboxylate => 2-Succinyl-6-hydroxy-2,4-cyclohexadiene-1-carboxylate + Pyruvate  (cytosol)
   Genes: IIHBOHIA_01019 or IIHBOHIA_01749

94. O-succinylbenzoate-CoA synthase (SUCBZS), EC 4.2.1.113
   2-Succinyl-6-hydroxy-2,4-cyclohexadiene-1-carboxylate => H2O + O-Succinylbenzoate  (cytosol)

95. O-succinylbenzoate-CoA ligase (SUCBZL), EC 6.2.1.26
   ATP + Coenzyme A + O-Succinylbenzoate => AMP + Diphosphate + O-Succinylbenzoyl-CoA  (cytosol)
   Genes: IIHBOHIA_01750 and IIHBOHIA_01756

96. Naphthoate synthase (NPHS), EC 4.1.3.36
   O-Succinylbenzoyl-CoA => Coenzyme A + 1,4-Dihydroxy-2-naphthoate  (cytosol)
   Genes: IIHBOHIA_01752

97. 1-hydroxy-2-methyl-2-(E)-butenyl 4-diphosphate reductase (ipdp) (IPDPS), EC 1.17.1.2
   1-hydroxy-2-methyl-2-(E)-butenyl 4-diphosphate + H+ + Nicotinamide adenine dinucleotide - reduced => H2O + Isopentenyl diphosphate + Nicotinamide adenine dinucleotide  (cytosol)
   Genes: IIHBOHIA_02466

98. Lipoyl-adenylate protein ligase (LIPAMPL)
   Lipoyl-AMP => AMP + Lipoate (protein bound)  (cytosol)
   Genes: IIHBOHIA_01008

99. L threonine kinase (LTHRK), EC 2.7.1.177
   ATP + L-Threonine => ADP + H+ + L-Threonine O-3-phosphate  (cytosol)
   Genes: IIHBOHIA_02405 or IIHBOHIA_02926

100. 3-methyl-2-oxobutanoate hydroxymethyltransferase (MOHMT), EC 2.1.2.11
   3-Methyl-2-oxobutanoate + H2O + 5,10-Methylenetetrahydrofolate => 2-Dehydropantoate + 5,6,7,8-Tetrahydrofolate  (cytosol)
   Genes: IIHBOHIA_01400

101. 2-dehydropantoate 2-reductase (DPR), EC 1.1.1.169
   2-Dehydropantoate + H+ + Nicotinamide adenine dinucleotide phosphate - reduced => Nicotinamide adenine dinucleotide phosphate + (R)-Pantoate  (cytosol)
   Genes: IIHBOHIA_00497 or IIHBOHIA_00997 or IIHBOHIA_03431

102. NAD diphosphatase (NADDP), EC 3.6.1.22, 3.6.1.9
   H2O + Nicotinamide adenine dinucleotide => AMP + 2 H+ + NMN  (cytosol)
   Genes: IIHBOHIA_03284 or IIHBOHIA_03810

103. Nicotinamide-nucleotide adenylyltransferase (NMNAT), EC 2.7.7.1, 2.7.7.18
   ATP + H+ + NMN => Nicotinamide adenine dinucleotide + Diphosphate  (cytosol)
   Genes: IIHBOHIA_00468 or IIHBOHIA_01233

104. Nicotinamide-nucleotide amidase (NMNDA), EC 3.5.1.42
   H2O + NMN => Ammonium + Nicotinate D-ribonucleotide  (cytosol)
   Genes: IIHBOHIA_02759

105. NAD kinase (NADK), EC 2.7.1.23
   ATP + Nicotinamide adenine dinucleotide => ADP + H+ + Nicotinamide adenine dinucleotide phosphate  (cytosol)
   Genes: IIHBOHIA_03497

106. NAD synthase (nh3) (NADS1), EC 6.3.1.5, 6.3.5.1
   ATP + Deamino-NAD+ + Ammonium => AMP + H+ + Nicotinamide adenine dinucleotide + Diphosphate  (cytosol)
   Genes: IIHBOHIA_01401 or IIHBOHIA_03803

107. Nicotinamidase (NNAM), EC 3.5.1.19
   H2O + Nicotinamide => Nicotinate + Ammonium  (cytosol)
   Genes: IIHBOHIA_00663

108. PDBL_3
   Dihydroxyacetone phosphate + L-Glutamine + D-Ribulose 5-phosphate => L-Glutamate + 3 H2O + H+ + Phosphate + Pyridoxal 5'-phosphate  (cytosol)
   Genes: IIHBOHIA_02706 and IIHBOHIA_02708

109. PDBL_4
   Dihydroxyacetone phosphate + L-Glutamine + Alpha-D-Ribose 5-phosphate => L-Glutamate + 3 H2O + H+ + Phosphate + Pyridoxal 5'-phosphate  (cytosol)
   Genes: IIHBOHIA_02706 and IIHBOHIA_02708

110. PNCDC, EC 4.1.1.30
   H+ + N-Pantothenoylcysteine => CO2 + Pantetheine  (cytosol)
   Genes: IIHBOHIA_01622

111. Phosphopantothenoylcysteine decarboxylase (PPCDC), EC 4.1.1.36
   N-((R)-4-Phosphopantothenoyl)-L-cysteine + H+ => CO2 + Pantetheine 4'-phosphate  (cytosol)
   Genes: IIHBOHIA_02646

112. Pantetheine-phosphate adenylyltransferase (PTPATi), EC 2.7.7.3
   ATP + H+ + Pantetheine 4'-phosphate => Dephospho-CoA + Diphosphate  (cytosol)
   Genes: IIHBOHIA_03141

113. Dephospho-CoA kinase (DPCOAK), EC 2.7.1.24
   ATP + Dephospho-CoA => ADP + Coenzyme A + H+  (cytosol)
   Genes: IIHBOHIA_02470

114. Guanosine-3',5'-bis(diphosphate) 3'-diphosphatase (PPGPPDP), EC 3.1.7.2
   H2O + Guanosine 3',5'-bis(diphosphate) => GDP + Diphosphate  (cytosol)
   Genes: IIHBOHIA_00725

115. Ribosylnicotinamide kinase (RNMK), EC 2.7.1.22
   ATP + N Ribosylnicotinamide => ADP + H+ + NMN  (cytosol)
   Genes: IIHBOHIA_00468

116. Pyridoxine 5'-phosphate oxidase (PDX5POi), EC 1.4.3.5
   O2 + Pyridoxine 5'-phosphate => Hydrogen peroxide + Pyridoxal 5'-phosphate  (cytosol)
   Genes: IIHBOHIA_01254

117. Pyridoxine 5-phosphate phosphatase (PDXPP), EC 3.1.3.74
   H2O + Pyridoxine 5'-phosphate => Phosphate + Pyridoxine  (cytosol)
   Genes: IIHBOHIA_02643

118. Pyridoxine kinase (PYDXNK), EC 2.7.1.35
   ATP + Pyridoxine => ADP + H+ + Pyridoxine 5'-phosphate  (cytosol)

Genes: IIHBOHIA_02373, IIHBOHIA_02671, IIHBOHIA_01564, IIHBOHIA_02404, IIHBOHIA_01745, IIHBOHIA_03205, IIHBOHIA_01548, IIHBOHIA_02638, IIHBOHIA_00499, IIHBOHIA_03215, IIHBOHIA_00500, IIHBOHIA_00676, IIHBOHIA_01314, IIHBOHIA_00561, IIHBOHIA_02170, IIHBOHIA_00563, IIHBOHIA_02840, IIHBOHIA_01757, IIHBOHIA_00493, IIHBOHIA_00492, IIHBOHIA_01103, IIHBOHIA_01481, IIHBOHIA_01074, IIHBOHIA_02466, IIHBOHIA_02159, IIHBOHIA_03673, IIHBOHIA_00161, IIHBOHIA_02444, IIHBOHIA_02467, IIHBOHIA_02470, IIHBOHIA_00497, IIHBOHIA_00997, IIHBOHIA_03431, IIHBOHIA_02804, IIHBOHIA_01528, IIHBOHIA_01847, IIHBOHIA_00395, IIHBOHIA_00796, IIHBOHIA_02789, IIHBOHIA_00780, IIHBOHIA_02096, IIHBOHIA_03983, IIHBOHIA_02048, IIHBOHIA_00154, IIHBOHIA_00725, IIHBOHIA_00160, IIHBOHIA_03198, IIHBOHIA_00778, IIHBOHIA_03148, IIHBOHIA_00491, IIHBOHIA_02636, IIHBOHIA_02697, IIHBOHIA_02494, IIHBOHIA_00157, IIHBOHIA_03643, IIHBOHIA_04078, IIHBOHIA_02643, IIHBOHIA_00562, IIHBOHIA_01746, IIHBOHIA_00560, IIHBOHIA_00566, IIHBOHIA_00322, IIHBOHIA_02420, IIHBOHIA_01008, IIHBOHIA_02405, IIHBOHIA_02926, IIHBOHIA_00521, IIHBOHIA_00520, IIHBOHIA_01400, IIHBOHIA_03284, IIHBOHIA_03810, IIHBOHIA_03497, IIHBOHIA_01401, IIHBOHIA_03803, IIHBOHIA_00468, IIHBOHIA_01233, IIHBOHIA_02759, IIHBOHIA_00663, IIHBOHIA_00501, IIHBOHIA_01752, IIHBOHIA_01894, IIHBOHIA_00498, IIHBOHIA_02706, IIHBOHIA_02708, IIHBOHIA_01254, IIHBOHIA_01622, IIHBOHIA_00155, IIHBOHIA_02646, IIHBOHIA_00937, IIHBOHIA_03141, IIHBOHIA_02681, IIHBOHIA_03676, IIHBOHIA_01711, IIHBOHIA_03722, IIHBOHIA_01455, IIHBOHIA_02635, IIHBOHIA_02637, IIHBOHIA_01749, IIHBOHIA_00568, IIHBOHIA_01019, IIHBOHIA_03378, IIHBOHIA_00198, IIHBOHIA_01750, IIHBOHIA_01756, IIHBOHIA_01207, IIHBOHIA_01580, IIHBOHIA_01581, IIHBOHIA_03150, IIHBOHIA_01575, IIHBOHIA_00156, IIHBOHIA_00159